A KEGG organism pathway
Organism: Orbus sturtevantii (Prokaryotes > Bacteria > other Gammaproteobacteria > Orbus)
Genes are placed on KEGG's reference pathway by orthology. The organism may not use every step.
Only part of this genome's gene assignments is listed here. (part 1 of 2)

## Reaction sequence 1
1. Pyruvate <=> (S)-2-Acetolactate. (S)-2-Acetolactate + CO2 <=> 2 Pyruvate (R00226, EC 2.2.1.6). Catalysed by acetolactate synthase I/II/III large subunit: ilvI (RHO12_04720), ilvB (RHO12_05435); acetolactate synthase I/III small subunit: ilvN (RHO12_04715), ilvN (RHO12_05440).
2. (S)-2-Acetolactate <=> 3-Hydroxy-3-methyl-2-oxobutanoic acid (R05071, EC 1.1.1.86). Catalysed by ketol-acid reductoisomerase: ilvC (RHO12_00555).
3. 3-Hydroxy-3-methyl-2-oxobutanoic acid <=> (R)-2,3-Dihydroxy-3-methylbutanoate. (R)-2,3-Dihydroxy-3-methylbutanoate + NADP+ <=> 3-Hydroxy-3-methyl-2-oxobutanoic acid + NADPH + H+ (R04440, EC 1.1.1.86). Catalysed by ketol-acid reductoisomerase: ilvC.
Alternative to steps 2-3: (S)-2-Acetolactate => (R)-2,3-Dihydroxy-3-methylbutanoate. (R)-2,3-Dihydroxy-3-methylbutanoate + NADP+ <=> (S)-2-Acetolactate + NADPH + H+ (R04439, EC 1.1.1.86). Catalysed by ketol-acid reductoisomerase: ilvC.
4. (R)-2,3-Dihydroxy-3-methylbutanoate <=> 3-Methyl-2-oxobutanoic acid. (R)-2,3-Dihydroxy-3-methylbutanoate <=> 3-Methyl-2-oxobutanoic acid + H2O (R04441, EC 4.2.1.9). Catalysed by dihydroxy-acid dehydratase: ilvD (RHO12_11245).
5. 3-Methyl-2-oxobutanoic acid <=> L-Valine. L-Valine + 2-Oxoglutarate <=> 3-Methyl-2-oxobutanoic acid + L-Glutamate (R01214, EC 2.6.1.42). Catalysed by branched-chain amino acid aminotransferase: RHO12_11240.
6. New starting compound: 2-Oxobutanoate <=> (S)-2-Aceto-2-hydroxybutanoate. Pyruvate + 2-Oxobutanoate <=> (S)-2-Aceto-2-hydroxybutanoate + CO2 (R08648, EC 2.2.1.6). Catalysed by acetolactate synthase I/II/III large subunit: ilvI, ilvB; acetolactate synthase I/III small subunit: ilvN.
7. (S)-2-Aceto-2-hydroxybutanoate <=> (R)-3-Hydroxy-3-methyl-2-oxopentanoate (R05069, EC 1.1.1.86). Catalysed by ketol-acid reductoisomerase: ilvC.
8. (R)-3-Hydroxy-3-methyl-2-oxopentanoate <=> (R)-2,3-Dihydroxy-3-methylpentanoate. (R)-2,3-Dihydroxy-3-methylpentanoate + NADP+ <=> (R)-3-Hydroxy-3-methyl-2-oxopentanoate + NADPH + H+ (R05068, EC 1.1.1.86). Catalysed by ketol-acid reductoisomerase: ilvC.
9. (R)-2,3-Dihydroxy-3-methylpentanoate <=> (S)-3-Methyl-2-oxopentanoic acid. (R)-2,3-Dihydroxy-3-methylpentanoate <=> (S)-3-Methyl-2-oxopentanoic acid + H2O (R05070, EC 4.2.1.9). Catalysed by dihydroxy-acid dehydratase: ilvD.
10. (S)-3-Methyl-2-oxopentanoic acid <=> L-Isoleucine. L-Isoleucine + 2-Oxoglutarate <=> (S)-3-Methyl-2-oxopentanoic acid + L-Glutamate (R02199, EC 2.6.1.42). Catalysed by branched-chain amino acid aminotransferase: RHO12_11240.

## Reaction sequence 2
1. 5-Phospho-alpha-D-ribose 1-diphosphate <=> 1-(5-Phospho-D-ribosyl)-ATP. 1-(5-Phospho-D-ribosyl)-ATP + Diphosphate <=> ATP + 5-Phospho-alpha-D-ribose 1-diphosphate (R01071, EC 2.4.2.17). Catalysed by ATP phosphoribosyltransferase: hisG (RHO12_00365).
2. 1-(5-Phospho-D-ribosyl)-ATP <=> Phosphoribosyl-AMP. 1-(5-Phospho-D-ribosyl)-ATP + H2O <=> Phosphoribosyl-AMP + Diphosphate (R04035, EC 3.6.1.31). Catalysed by phosphoribosyl-AMP cyclohydrolase / phosphoribosyl-ATP pyrophosphohydrolase: hisIE (RHO12_00330).
3. Phosphoribosyl-AMP <=> 5-(5-Phospho-D-ribosylaminoformimino)-1-(5-phosphoribosyl)-imidazole-4-carboxamide. Phosphoribosyl-AMP + H2O <=> 5-(5-Phospho-D-ribosylaminoformimino)-1-(5-phosphoribosyl)-imidazole-4-carboxamide (R04037, EC 3.5.4.19). Catalysed by phosphoribosyl-AMP cyclohydrolase / phosphoribosyl-ATP pyrophosphohydrolase: hisIE.
4. 5-(5-Phospho-D-ribosylaminoformimino)-1-(5-phosphoribosyl)-imidazole-4-carboxamide <=> N-(5'-Phospho-D-1'-ribulosylformimino)-5-amino-1-(5''-phospho-D-ribosyl)-4-imidazolecarboxamide (R04640, EC 5.3.1.16). Catalysed by phosphoribosylformimino-5-aminoimidazole carboxamide ribotide isomerase: hisA (RHO12_00340).
5. N-(5'-Phospho-D-1'-ribulosylformimino)-5-amino-1-(5''-phospho-D-ribosyl)-4-imidazolecarboxamide <=> D-erythro-1-(Imidazol-4-yl)glycerol 3-phosphate. N-(5'-Phospho-D-1'-ribulosylformimino)-5-amino-1-(5''-phospho-D-ribosyl)-4-imidazolecarboxamide + L-Glutamine <=> D-erythro-1-(Imidazol-4-yl)glycerol 3-phosphate + 1-(5'-Phosphoribosyl)-5-amino-4-imidazolecarboxamide + L-Glutamate (R04558, EC 4.3.2.10). Catalysed by imidazole glycerol-phosphate synthase subunit HisF: hisF (RHO12_00335); imidazole glycerol-phosphate synthase subunit HisH: hisH (RHO12_00345).
6. D-erythro-1-(Imidazol-4-yl)glycerol 3-phosphate <=> 3-(Imidazol-4-yl)-2-oxopropyl phosphate. D-erythro-1-(Imidazol-4-yl)glycerol 3-phosphate <=> 3-(Imidazol-4-yl)-2-oxopropyl phosphate + H2O (R03457, EC 4.2.1.19). Catalysed by imidazoleglycerol-phosphate dehydratase / histidinol-phosphatase: hisB (RHO12_00350).
7. 3-(Imidazol-4-yl)-2-oxopropyl phosphate <=> L-Histidinol phosphate. L-Histidinol phosphate + 2-Oxoglutarate <=> 3-(Imidazol-4-yl)-2-oxopropyl phosphate + L-Glutamate (R03243, EC 2.6.1.9). Catalysed by histidinol-phosphate aminotransferase: hisC (RHO12_00355).
8. L-Histidinol phosphate <=> L-Histidinol. L-Histidinol phosphate + H2O <=> L-Histidinol + Orthophosphate (R03013, EC 3.1.3.15). Catalysed by imidazoleglycerol-phosphate dehydratase / histidinol-phosphatase: hisB.
9. L-Histidinol <=> L-Histidinal. L-Histidinol + NAD+ <=> L-Histidinal + NADH + H+ (R03012, EC 1.1.1.23). Catalysed by histidinol dehydrogenase: hisD (RHO12_00360).
10. L-Histidinal <=> L-Histidine. L-Histidinal + H2O + NAD+ <=> L-Histidine + NADH + H+ (R01163, EC 1.1.1.23). Catalysed by histidinol dehydrogenase: hisD.

## Reaction sequence 3 (genes listed for only part of it)
1. L-Glutamate <=> L-Glutamyl-tRNA(Glu). tRNA(Glu) + L-Glutamate + ATP <=> L-Glutamyl-tRNA(Glu) + Diphosphate + AMP (R05578, EC 6.1.1.17). Catalysed by glutamyl-tRNA synthetase: gltX (RHO12_08080).
2. L-Glutamyl-tRNA(Glu) <=> (S)-4-Amino-5-oxopentanoate. L-Glutamyl-tRNA(Glu) + NADPH + H+ <=> (S)-4-Amino-5-oxopentanoate + tRNA(Glu) + NADP+ (R04109, EC 1.2.1.70). Catalysed by glutamyl-tRNA reductase: hemA (RHO12_02895).
3. (S)-4-Amino-5-oxopentanoate <=> 5-Aminolevulinate. 5-Aminolevulinate <=> (S)-4-Amino-5-oxopentanoate (R02272, EC 5.4.3.8). Catalysed by glutamate-1-semialdehyde 2,1-aminomutase: hemL (RHO12_01555).
4. 5-Aminolevulinate <=> Porphobilinogen. 2 5-Aminolevulinate <=> Porphobilinogen + 2 H2O (R00036, EC 4.2.1.24). Catalysed by porphobilinogen synthase: hemB (RHO12_11030).
5. Porphobilinogen <=> Hydroxymethylbilane. 4 Porphobilinogen + H2O <=> Hydroxymethylbilane + 4 Ammonia (R00084, EC 2.5.1.61). Catalysed by hydroxymethylbilane synthase: hemC (RHO12_00155).
6. Hydroxymethylbilane <=> Uroporphyrinogen III. Reaction R03165.
7. Uroporphyrinogen III <=> Coproporphyrinogen III. Uroporphyrinogen III <=> Coproporphyrinogen III + 4 CO2 (R03197, EC 4.1.1.37). Catalysed by uroporphyrinogen decarboxylase: hemE (RHO12_09050).
8. Coproporphyrinogen III <=> Protoporphyrinogen IX. Coproporphyrinogen III + 2 S-Adenosyl-L-methionine <=> Protoporphyrinogen IX + 2 CO2 + 2 L-Methionine + 2 5'-Deoxyadenosine (R06895, EC 1.3.98.3). Catalysed by oxygen-independent coproporphyrinogen III oxidase: hemN (RHO12_11270).
9. Protoporphyrinogen IX <=> Protoporphyrin. Protoporphyrinogen IX + 3 Quinone <=> Protoporphyrin + 3 Hydroquinone (R09489, EC 1.3.5.3). Catalysed by menaquinone-dependent protoporphyrinogen oxidase: hemG (RHO12_10180).
10. Protoporphyrin <=> Heme. Protoporphyrin + Fe2+ <=> Heme + 2 H+ (R00310, EC 4.98.1.1). Catalysed by protoporphyrin/coproporphyrin ferrochelatase: hemH (RHO12_10130).

## Reaction sequence 4 (genes listed for only part of it)
1. Phosphoenolpyruvate + D-Erythrose 4-phosphate <=> 2-Dehydro-3-deoxy-D-arabino-heptonate 7-phosphate. Phosphoenolpyruvate + D-Erythrose 4-phosphate + H2O <=> 2-Dehydro-3-deoxy-D-arabino-heptonate 7-phosphate + Orthophosphate (R01826, EC 2.5.1.54). Catalysed by 3-deoxy-7-phosphoheptulonate synthase: RHO12_10845.
2. 2-Dehydro-3-deoxy-D-arabino-heptonate 7-phosphate <=> 3-Dehydroquinate. 2-Dehydro-3-deoxy-D-arabino-heptonate 7-phosphate <=> 3-Dehydroquinate + Orthophosphate (R03083, EC 4.2.3.4). Catalysed by 3-dehydroquinate synthase: aroB (RHO12_05925).
3. 3-Dehydroquinate <=> 3-Dehydroshikimate. 3-Dehydroquinate <=> 3-Dehydroshikimate + H2O (R03084, EC 4.2.1.10). Catalysed by 3-dehydroquinate dehydratase I: aroD (RHO12_04625).
4. 3-Dehydroshikimate <=> Shikimate. Reaction R02413.
5. Shikimate <=> Shikimate 3-phosphate. ATP + Shikimate <=> ADP + Shikimate 3-phosphate (R02412, EC 2.7.1.71). Catalysed by shikimate kinase: aroL (RHO12_04630), aroK (RHO12_07295).
6. Shikimate 3-phosphate <=> 5-O-(1-Carboxyvinyl)-3-phosphoshikimate. Phosphoenolpyruvate + Shikimate 3-phosphate <=> Orthophosphate + 5-O-(1-Carboxyvinyl)-3-phosphoshikimate (R03460, EC 2.5.1.19). Catalysed by 3-phosphoshikimate 1-carboxyvinyltransferase: aroA (RHO12_00895).
7. 5-O-(1-Carboxyvinyl)-3-phosphoshikimate <=> Chorismate. 5-O-(1-Carboxyvinyl)-3-phosphoshikimate <=> Chorismate + Orthophosphate (R01714, EC 4.2.3.5). Catalysed by chorismate synthase: aroC (RHO12_12195).

## Reaction sequence 5 (genes listed for only part of it)
1. GTP <=> 2,5-Diamino-6-(5-phospho-D-ribosylamino)pyrimidin-4(3H)-one. GTP + 4 H2O <=> Formate + 2,5-Diamino-6-(5-phospho-D-ribosylamino)pyrimidin-4(3H)-one + 2 Orthophosphate (R00425, EC 3.5.4.25). Catalysed by GTP cyclohydrolase II: ribA (RHO12_03980).
2. 2,5-Diamino-6-(5-phospho-D-ribosylamino)pyrimidin-4(3H)-one <=> 5-Amino-6-(5'-phosphoribosylamino)uracil. 2,5-Diamino-6-(5-phospho-D-ribosylamino)pyrimidin-4(3H)-one + H2O <=> 5-Amino-6-(5'-phosphoribosylamino)uracil + Ammonia (R03459, EC 3.5.4.26). Catalysed by diaminohydroxyphosphoribosylaminopyrimidine deaminase / 5-amino-6-(5-phosphoribosylamino)uracil reductase: ribD (RHO12_09885).
3. 5-Amino-6-(5'-phosphoribosylamino)uracil <=> 5-Amino-6-(5'-phospho-D-ribitylamino)uracil. 5-Amino-6-(5'-phospho-D-ribitylamino)uracil + NADP+ <=> 5-Amino-6-(5'-phosphoribosylamino)uracil + NADPH + H+ (R03458, EC 1.1.1.193). Catalysed by diaminohydroxyphosphoribosylaminopyrimidine deaminase / 5-amino-6-(5-phosphoribosylamino)uracil reductase: ribD.
4. 5-Amino-6-(5'-phospho-D-ribitylamino)uracil <=> 5-Amino-6-(1-D-ribitylamino)uracil. 5-Amino-6-(5'-phospho-D-ribitylamino)uracil + H2O <=> 5-Amino-6-(1-D-ribitylamino)uracil + Orthophosphate (R07280, EC 3.1.3.104). Catalysed by FMN hydrolase / 5-amino-6-(5-phospho-D-ribitylamino)uracil phosphatase: yigB (RHO12_12400).
5. New starting compound: D-Ribulose 5-phosphate <=> L-3,4-Dihydroxybutan-2-one 4-phosphate. D-Ribulose 5-phosphate <=> L-3,4-Dihydroxybutan-2-one 4-phosphate + Formate (R07281, EC 4.1.99.12). Catalysed by 3,4-dihydroxy 2-butanone 4-phosphate synthase: ribB (RHO12_03670).
6. 5-Amino-6-(1-D-ribitylamino)uracil + L-3,4-Dihydroxybutan-2-one 4-phosphate <=> 6,7-Dimethyl-8-(D-ribityl)lumazine. 5-Amino-6-(1-D-ribitylamino)uracil + L-3,4-Dihydroxybutan-2-one 4-phosphate <=> 6,7-Dimethyl-8-(D-ribityl)lumazine + 2 H2O + Orthophosphate (R04457, EC 2.5.1.78). Catalysed by 6,7-dimethyl-8-ribityllumazine synthase: ribE (RHO12_05340).
7. 6,7-Dimethyl-8-(D-ribityl)lumazine <=> Riboflavin. Reaction R00066.
8. Riboflavin <=> FMN. Reaction R00549.
9. FMN <=> FAD. Reaction R00161.

## Reaction sequence 6
1. L-Aspartate <=> 4-Phospho-L-aspartate. ATP + L-Aspartate <=> ADP + 4-Phospho-L-aspartate (R00480, EC 2.7.2.4). Catalysed by aspartate kinase: lysC (RHO12_12020); bifunctional aspartokinase / homoserine dehydrogenase 1: thrA (RHO12_09865).
2. 4-Phospho-L-aspartate <=> L-Aspartate 4-semialdehyde. L-Aspartate 4-semialdehyde + Orthophosphate + NADP+ <=> 4-Phospho-L-aspartate + NADPH + H+ (R02291, EC 1.2.1.11). Catalysed by aspartate-semialdehyde dehydrogenase: asd (RHO12_08385).
3. L-Aspartate 4-semialdehyde <=> L-Homoserine. L-Homoserine + NAD+ <=> L-Aspartate 4-semialdehyde + NADH + H+ (R01773, EC 1.1.1.3). Catalysed by bifunctional aspartokinase / homoserine dehydrogenase 1: thrA. Alternatively: L-Homoserine + NADP+ <=> L-Aspartate 4-semialdehyde + NADPH + H+ (R01775, EC 1.1.1.3). Catalysed by bifunctional aspartokinase / homoserine dehydrogenase 1: thrA.
4. L-Homoserine <=> O-Phospho-L-homoserine. ATP + L-Homoserine <=> ADP + O-Phospho-L-homoserine (R01771, EC 2.7.1.39). Catalysed by homoserine kinase: thrB (RHO12_09870).
5. O-Phospho-L-homoserine <=> L-Threonine. O-Phospho-L-homoserine + H2O <=> L-Threonine + Orthophosphate (R01466, EC 4.2.3.1). Catalysed by threonine synthase: thrC (RHO12_09875).

## Reaction sequence 7 (genes listed for only part of it)
1. Chorismate <=> Anthranilate. Chorismate + Ammonia <=> Anthranilate + Pyruvate + H2O (R00985, EC 4.1.3.27). Catalysed by anthranilate synthase/phosphoribosyltransferase: trpD (RHO12_09270). Alternatively: Chorismate + L-Glutamine <=> Anthranilate + Pyruvate + L-Glutamate (R00986, EC 4.1.3.27). Catalysed by anthranilate synthase/phosphoribosyltransferase: trpD.
2. Anthranilate <=> N-(5-Phospho-D-ribosyl)anthranilate. N-(5-Phospho-D-ribosyl)anthranilate + Diphosphate <=> Anthranilate + 5-Phospho-alpha-D-ribose 1-diphosphate (R01073, EC 2.4.2.18). Catalysed by anthranilate synthase/phosphoribosyltransferase: trpD.
3. N-(5-Phospho-D-ribosyl)anthranilate <=> 1-(2-Carboxyphenylamino)-1-deoxy-D-ribulose 5-phosphate. Reaction R03509.
4. 1-(2-Carboxyphenylamino)-1-deoxy-D-ribulose 5-phosphate <=> Indoleglycerol phosphate. Reaction R03508.
5. Indoleglycerol phosphate <=> L-Tryptophan. L-Serine + Indoleglycerol phosphate <=> L-Tryptophan + D-Glyceraldehyde 3-phosphate + H2O (R02722, EC 4.2.1.20). Catalysed by tryptophan synthase alpha chain: trpA (RHO12_09255).

## Reaction sequence 8
1. 3-Methyl-2-oxobutanoic acid + Acetyl-CoA <=> alpha-Isopropylmalate. alpha-Isopropylmalate + CoA <=> Acetyl-CoA + 3-Methyl-2-oxobutanoic acid + H2O (R01213, EC 2.3.3.13). Catalysed by 2-isopropylmalate synthase: leuA (RHO12_05180).
2. alpha-Isopropylmalate <=> (2R,3S)-3-Isopropylmalate. alpha-Isopropylmalate <=> 2-Isopropylmaleate + H2O (R03968, EC 4.2.1.33). Catalysed by 3-isopropylmalate/(R)-2-methylmalate dehydratase large subunit: leuC (RHO12_05170); 3-isopropylmalate/(R)-2-methylmalate dehydratase small subunit: leuD (RHO12_05165). Then: (2R,3S)-3-Isopropylmalate <=> 2-Isopropylmaleate + H2O (R04001, EC 4.2.1.33). Catalysed by 3-isopropylmalate/(R)-2-methylmalate dehydratase large subunit: leuC; 3-isopropylmalate/(R)-2-methylmalate dehydratase small subunit: leuD.
3. (2R,3S)-3-Isopropylmalate => 4-Methyl-2-oxopentanoate. (2R,3S)-3-Isopropylmalate + NAD+ <=> (2S)-2-Isopropyl-3-oxosuccinate + NADH + H+ (R04426, EC 1.1.1.85). Catalysed by 3-isopropylmalate dehydrogenase: leuB (RHO12_05175). Then: 4-Methyl-2-oxopentanoate + CO2 <=> (2S)-2-Isopropyl-3-oxosuccinate (R01652). Non-enzymatic.

## Reaction sequence 9
1. Chorismate <=> Prephenate (R01715, EC 5.4.99.5). Catalysed by chorismate mutase / prephenate dehydratase: pheA (RHO12_06620); chorismate mutase / prephenate dehydrogenase: tyrA (RHO12_10620).
2. Prephenate <=> Phenylpyruvate. Prephenate <=> Phenylpyruvate + H2O + CO2 (R01373, EC 4.2.1.51). Catalysed by chorismate mutase / prephenate dehydratase: pheA.
3. Phenylpyruvate <=> L-Phenylalanine. L-Phenylalanine + 2-Oxoglutarate <=> Phenylpyruvate + L-Glutamate (R00694, EC 2.6.1.1, 2.6.1.9). Catalysed by aspartate aminotransferase: RHO12_08255; histidinol-phosphate aminotransferase: hisC.

## Reaction sequence 10
1. L-Serine <=> O-Acetyl-L-serine. L-Serine + Acetyl-CoA <=> O-Acetyl-L-serine + CoA (R00586, EC 2.3.1.30). Catalysed by serine O-acetyltransferase: cysE (RHO12_09125).
2. O-Acetyl-L-serine + Hydrogen sulfide <=> L-Cysteine. O-Acetyl-L-serine + Hydrogen sulfide <=> L-Cysteine + Acetate (R00897, EC 2.5.1.47). Catalysed by cysteine synthase: cysK (RHO12_01275).

## Reaction sequence 11 (genes listed for only part of it)
1. D-Glyceraldehyde 3-phosphate + Pyruvate <=> 1-Deoxy-D-xylulose 5-phosphate. Pyruvate + D-Glyceraldehyde 3-phosphate <=> 1-Deoxy-D-xylulose 5-phosphate + CO2 (R05636, EC 2.2.1.7). Catalysed by 1-deoxy-D-xylulose-5-phosphate synthase: dxs (RHO12_12285).
2. 1-Deoxy-D-xylulose 5-phosphate <=> 2-C-Methyl-D-erythritol 4-phosphate. 2-C-Methyl-D-erythritol 4-phosphate + NADP+ <=> 1-Deoxy-D-xylulose 5-phosphate + NADPH + H+ (R05688, EC 1.1.1.267). Catalysed by 1-deoxy-D-xylulose-5-phosphate reductoisomerase: ispC (RHO12_10815).
3. 2-C-Methyl-D-erythritol 4-phosphate <=> 4-(Cytidine 5'-diphospho)-2-C-methyl-D-erythritol. 2-C-Methyl-D-erythritol 4-phosphate + CTP <=> 4-(Cytidine 5'-diphospho)-2-C-methyl-D-erythritol + Diphosphate (R05633, EC 2.7.7.60). Catalysed by 2-C-methyl-D-erythritol 4-phosphate cytidylyltransferase: ispD (RHO12_11820).
4. 4-(Cytidine 5'-diphospho)-2-C-methyl-D-erythritol <=> 2-Phospho-4-(cytidine 5'-diphospho)-2-C-methyl-D-erythritol. 4-(Cytidine 5'-diphospho)-2-C-methyl-D-erythritol + ATP <=> 2-Phospho-4-(cytidine 5'-diphospho)-2-C-methyl-D-erythritol + ADP (R05634, EC 2.7.1.148). Catalysed by 4-diphosphocytidyl-2-C-methyl-D-erythritol kinase: ispE (RHO12_02905).
5. 2-Phospho-4-(cytidine 5'-diphospho)-2-C-methyl-D-erythritol <=> 2-C-Methyl-D-erythritol 2,4-cyclodiphosphate. 2-Phospho-4-(cytidine 5'-diphospho)-2-C-methyl-D-erythritol <=> 2-C-Methyl-D-erythritol 2,4-cyclodiphosphate + CMP (R05637, EC 4.6.1.12). Catalysed by 2-C-methyl-D-erythritol 2,4-cyclodiphosphate synthase: ispF (RHO12_11825).
6. 2-C-Methyl-D-erythritol 2,4-cyclodiphosphate <=> 1-Hydroxy-2-methyl-2-butenyl 4-diphosphate. 2-C-Methyl-D-erythritol 2,4-cyclodiphosphate + 2 Reduced ferredoxin <=> 1-Hydroxy-2-methyl-2-butenyl 4-diphosphate + H2O + 2 Oxidized ferredoxin (R08689, EC 1.17.7.1). Catalysed by (E)-4-hydroxy-3-methylbut-2-enyl-diphosphate synthase: ispG (RHO12_08935). Alternatively: 1-Hydroxy-2-methyl-2-butenyl 4-diphosphate + H2O + Oxidized flavodoxin <=> 2-C-Methyl-D-erythritol 2,4-cyclodiphosphate + Reduced flavodoxin (R10859, EC 1.17.7.3). Catalysed by (E)-4-hydroxy-3-methylbut-2-enyl-diphosphate synthase: ispG.
7. 1-Hydroxy-2-methyl-2-butenyl 4-diphosphate <=> Isopentenyl diphosphate. 1-Hydroxy-2-methyl-2-butenyl 4-diphosphate + 2 Reduced ferredoxin + 2 H+ <=> Isopentenyl diphosphate + 2 Oxidized ferredoxin + H2O (R05884, EC 1.17.7.4). Catalysed by 4-hydroxy-3-methylbut-2-en-1-yl diphosphate reductase: ispH (RHO12_06180).
8. Isopentenyl diphosphate <=> Dimethylallyl diphosphate. Reaction R01123.

## Reaction sequence 12 (genes listed for only part of it)
1. L-Aspartate <=> 4-Phospho-L-aspartate. Reaction R00480 (lysC, thrA), as in step 1 of reaction sequence 6.
2. 4-Phospho-L-aspartate <=> L-Aspartate 4-semialdehyde. Reaction R02291 (asd), as in step 2 of reaction sequence 6.
3. L-Aspartate 4-semialdehyde <=> (2S,4S)-4-Hydroxy-2,3,4,5-tetrahydrodipicolinate. L-Aspartate 4-semialdehyde + Pyruvate <=> (2S,4S)-4-Hydroxy-2,3,4,5-tetrahydrodipicolinate + H2O (R10147, EC 4.3.3.7). Catalysed by 4-hydroxy-tetrahydrodipicolinate synthase: dapA (RHO12_04075).
4. (2S,4S)-4-Hydroxy-2,3,4,5-tetrahydrodipicolinate <=> 2,3,4,5-Tetrahydrodipicolinate. 2,3,4,5-Tetrahydrodipicolinate + NAD+ + H2O <=> (2S,4S)-4-Hydroxy-2,3,4,5-tetrahydrodipicolinate + NADH + H+ (R04198, EC 1.17.1.8). Catalysed by 4-hydroxy-tetrahydrodipicolinate reductase: dapB (RHO12_05875). Alternatively: 2,3,4,5-Tetrahydrodipicolinate + NADP+ + H2O <=> (2S,4S)-4-Hydroxy-2,3,4,5-tetrahydrodipicolinate + NADPH + H+ (R04199, EC 1.17.1.8). Catalysed by 4-hydroxy-tetrahydrodipicolinate reductase: dapB.
5. 2,3,4,5-Tetrahydrodipicolinate <=> LL-2,6-Diaminoheptanedioate. Reaction R07613.
6. LL-2,6-Diaminoheptanedioate <=> meso-2,6-Diaminoheptanedioate (R02735, EC 5.1.1.7). Catalysed by diaminopimelate epimerase: dapF (RHO12_03680).
7. meso-2,6-Diaminoheptanedioate <=> L-Lysine. meso-2,6-Diaminoheptanedioate <=> L-Lysine + CO2 (R00451, EC 4.1.1.20). Catalysed by diaminopimelate decarboxylase: lysA (RHO12_03685).

## Reaction sequence 13 (genes listed for only part of it)
1. L-Glutamyl-tRNA(Glu) <=> (S)-4-Amino-5-oxopentanoate. Reaction R04109 (hemA), as in step 2 of reaction sequence 3.
2. (S)-4-Amino-5-oxopentanoate <=> 5-Aminolevulinate. Reaction R02272 (hemL), as in step 3 of reaction sequence 3.
3. 5-Aminolevulinate <=> Porphobilinogen. Reaction R00036 (hemB), as in step 4 of reaction sequence 3.
4. Porphobilinogen <=> Hydroxymethylbilane. Reaction R00084 (hemC), as in step 5 of reaction sequence 3.
5. Hydroxymethylbilane <=> Uroporphyrinogen III. Reaction R03165.
6. Uroporphyrinogen III <=> Precorrin 2. 2 S-Adenosyl-L-methionine + Uroporphyrinogen III <=> 2 S-Adenosyl-L-homocysteine + Precorrin 2 (R03194, EC 2.1.1.107). Catalysed by uroporphyrin-III C-methyltransferase / precorrin-2 dehydrogenase / sirohydrochlorin ferrochelatase: cysG (RHO12_08830).
7. Precorrin 2 <=> Sirohydrochlorin. Precorrin 2 + NAD+ <=> Sirohydrochlorin + NADH + H+ (R03947, EC 1.3.1.76). Catalysed by uroporphyrin-III C-methyltransferase / precorrin-2 dehydrogenase / sirohydrochlorin ferrochelatase: cysG.
8. Sirohydrochlorin <=> Siroheme. Siroheme + 2 H+ <=> Fe2+ + Sirohydrochlorin (R02864, EC 4.99.1.4). Catalysed by uroporphyrin-III C-methyltransferase / precorrin-2 dehydrogenase / sirohydrochlorin ferrochelatase: cysG.

## Reaction sequence 14 (genes listed for only part of it)
1. Chorismate <=> 4-Hydroxybenzoate. Reaction R01302.
2. 4-Hydroxybenzoate + all-trans-Polyprenyl diphosphate <=> 4-Hydroxy-3-polyprenylbenzoate. all-trans-Polyprenyl diphosphate + 4-Hydroxybenzoate <=> 4-Hydroxy-3-polyprenylbenzoate + Diphosphate (R05000, EC 2.5.1.39). Catalysed by 4-hydroxybenzoate polyprenyltransferase: ubiA (RHO12_09515).
3. 4-Hydroxy-3-polyprenylbenzoate <=> 2-Polyprenylphenol. 2-Polyprenylphenol + CO2 <=> 4-Hydroxy-3-polyprenylbenzoate (R04985, EC 4.1.1.98). Catalysed by 4-hydroxy-3-polyprenylbenzoate decarboxylase: ubiD (RHO12_07285).
4. 2-Polyprenylphenol <=> 2-Polyprenyl-6-hydroxyphenol. Reaction R13439.
5. 2-Polyprenyl-6-hydroxyphenol <=> 2-Polyprenyl-6-methoxyphenol. 2-Polyprenyl-6-hydroxyphenol + S-Adenosyl-L-methionine <=> 2-Polyprenyl-6-methoxyphenol + S-Adenosyl-L-homocysteine (R08769, EC 2.1.1.222). Catalysed by 2-polyprenyl-6-hydroxyphenyl methylase / 3-demethylubiquinone-9 3-methyltransferase: ubiG (RHO12_04590).
6. 2-Polyprenyl-6-methoxyphenol <=> 2-Methoxy-6-all-trans-polyprenyl-1,4-benzoquinol. Reaction R13440.
7. 2-Methoxy-6-all-trans-polyprenyl-1,4-benzoquinol <=> 5-Methoxy-2-methyl-3-(all-trans-polyprenyl)benzene-1,4-diol. S-Adenosyl-L-methionine + 2-Methoxy-6-all-trans-polyprenyl-1,4-benzoquinol <=> S-Adenosyl-L-homocysteine + 5-Methoxy-2-methyl-3-(all-trans-polyprenyl)benzene-1,4-diol (R09737, EC 2.1.1.201). Catalysed by demethylmenaquinone methyltransferase / 2-methoxy-6-polyprenyl-1,4-benzoquinol methylase: ubiE (RHO12_05320).
8. 5-Methoxy-2-methyl-3-(all-trans-polyprenyl)benzene-1,4-diol <=> 3-Demethylubiquinol. Reaction R13441.
9. 3-Demethylubiquinol <=> Ubiquinol. S-Adenosyl-L-methionine + 3-Demethylubiquinol <=> S-Adenosyl-L-homocysteine + Ubiquinol (R12657, EC 2.1.1.64). Catalysed by 2-polyprenyl-6-hydroxyphenyl methylase / 3-demethylubiquinone-9 3-methyltransferase: ubiG.

## Reaction sequence 15 (genes listed for only part of it)
1. Ammonia <=> L-Glutamine. ATP + L-Glutamate + Ammonia <=> ADP + Orthophosphate + L-Glutamine (R00253, EC 6.3.1.2). Catalysed by glutamine synthetase: glnA (RHO12_09105).
2. L-Glutamine <=> Carbamoyl phosphate. 2 ATP + L-Glutamine + HCO3- + H2O <=> 2 ADP + Orthophosphate + L-Glutamate + Carbamoyl phosphate (R00575, EC 6.3.5.5). Catalysed by carbamoyl-phosphate synthase large subunit: carB (RHO12_10715); carbamoyl-phosphate synthase small subunit: carA (RHO12_10720).
3. Carbamoyl phosphate <=> L-Citrulline. Carbamoyl phosphate + L-Ornithine <=> Orthophosphate + L-Citrulline (R01398, EC 2.1.3.3). Catalysed by ornithine carbamoyltransferase: argF (RHO12_10725).
4. L-Citrulline <=> N-(L-Arginino)succinate. Reaction R01954.
5. N-(L-Arginino)succinate <=> L-Arginine. N-(L-Arginino)succinate <=> Fumarate + L-Arginine (R01086, EC 4.3.2.1). Catalysed by argininosuccinate lyase: argH (RHO12_04865).
6. L-Arginine <=> CO2 + Ammonia. Reaction R13308.

## Reaction sequence 16 (genes listed for only part of it)
1. Dimethylallyl diphosphate + Isopentenyl diphosphate <=> Geranyl diphosphate. Dimethylallyl diphosphate + Isopentenyl diphosphate <=> Diphosphate + Geranyl diphosphate (R01658, EC 2.5.1.1). Catalysed by farnesyl diphosphate synthase: ispA (RHO12_12290).
2. Geranyl diphosphate + Isopentenyl diphosphate <=> trans,trans-Farnesyl diphosphate. Geranyl diphosphate + Isopentenyl diphosphate <=> Diphosphate + trans,trans-Farnesyl diphosphate (R02003, EC 2.5.1.10). Catalysed by farnesyl diphosphate synthase: ispA.
3. trans,trans-Farnesyl diphosphate + Isopentenyl diphosphate <=> Geranylgeranyl diphosphate. Reaction R02061.

This pathway is Biosynthesis of secondary metabolites - Orbus sturtevantii.
KEGG pathway osv01110
Class: Pathway map
